Biosynthesis of nucleotide sugars - Fervidibacillus albus
KEGG pathway faf01250
Organism: Fervidibacillus albus (Prokaryotes > Bacteria > Bacilli > Fervidibacillus)
Derived from the reference map by orthology, which does not show that the pathway is active here.
Only part of this genome's gene assignments is listed here.
Class: Pathway map

UDP-MurNAc biosynthesis, Fru-6P => UDP-MurNAc (module M00995, complete in this genome)
(1) D-Fructose 6-phosphate => D-Glucosamine 6-phosphate. L-Glutamine + D-Fructose 6-phosphate <=> L-Glutamate + D-Glucosamine 6-phosphate (R00768, EC 2.6.1.16). Catalysed by glutamine---fructose-6-phosphate transaminase (isomerizing): glmS (OE104_12550).
(2) D-Glucosamine 6-phosphate => alpha-D-Glucosamine 1-phosphate. alpha-D-Glucosamine 1-phosphate <=> D-Glucosamine 6-phosphate (R02060, EC 5.4.2.10). Catalysed by phosphoglucosamine mutase: glmM (OE104_12555).
(3) alpha-D-Glucosamine 1-phosphate => N-Acetyl-alpha-D-glucosamine 1-phosphate. Acetyl-CoA + alpha-D-Glucosamine 1-phosphate <=> CoA + N-Acetyl-alpha-D-glucosamine 1-phosphate (R05332, EC 2.3.1.157). Catalysed by bifunctional UDP-N-acetylglucosamine pyrophosphorylase / glucosamine-1-phosphate N-acetyltransferase: glmU (OE104_13255).
(4) N-Acetyl-alpha-D-glucosamine 1-phosphate => UDP-N-acetyl-alpha-D-glucosamine. UTP + N-Acetyl-alpha-D-glucosamine 1-phosphate <=> Diphosphate + UDP-N-acetyl-alpha-D-glucosamine (R00416, EC 2.7.7.23). Catalysed by bifunctional UDP-N-acetylglucosamine pyrophosphorylase / glucosamine-1-phosphate N-acetyltransferase: glmU.
(5) UDP-N-acetyl-alpha-D-glucosamine => UDP-N-acetyl-3-(1-carboxyvinyl)-D-glucosamine. Reaction R00660.
(6) UDP-N-acetyl-3-(1-carboxyvinyl)-D-glucosamine => UDP-N-acetylmuramate. UDP-N-acetylmuramate + NAD+ <=> UDP-N-acetyl-3-(1-carboxyvinyl)-D-glucosamine + NADH + H+ (R03191, EC 1.3.1.98). Catalysed by UDP-N-acetylmuramate dehydrogenase: murB (OE104_12120). Alternatively: UDP-N-acetylmuramate + NADP+ <=> UDP-N-acetyl-3-(1-carboxyvinyl)-D-glucosamine + NADPH + H+ (R03192, EC 1.3.1.98). Catalysed by UDP-N-acetylmuramate dehydrogenase: murB.

UDP-Gal biosynthesis, Gal => UDP-Gal (module M00554, complete in this genome)
(1) alpha-D-Galactose => alpha-D-Galactose 1-phosphate. ATP + alpha-D-Galactose <=> ADP + alpha-D-Galactose 1-phosphate (R01092, EC 2.7.1.6). Catalysed by galactokinase: OE104_11960.
(2) alpha-D-Galactose 1-phosphate => UDP-alpha-D-galactose. UDP-glucose + alpha-D-Galactose 1-phosphate <=> D-Glucose 1-phosphate + UDP-alpha-D-galactose (R00955, EC 2.7.7.12). Catalysed by UDPglucose--hexose-1-phosphate uridylyltransferase: galT (OE104_11950).

UDP-Galf biosynthesis, UDP-Glc => UDP-Galf (module M01004, complete in this genome)
(1) UDP-glucose <=> UDP-alpha-D-galactose (R00291, EC 5.1.3.2). Catalysed by UDP-glucose 4-epimerase: galE (OE104_11955).
(2) UDP-alpha-D-galactose <=> UDP-alpha-D-galactofuranose (R00505, EC 5.4.99.9). Catalysed by UDP-galactopyranose mutase: glf (OE104_10745), glf (OE104_14540).

Further reactions
* dTDP-glucose => dTDP-4-oxo-6-deoxy-D-glucose. dTDP-glucose <=> dTDP-4-oxo-6-deoxy-D-glucose + H2O (R06513, EC 4.2.1.46). Catalysed by dTDP-glucose 4,6-dehydratase: rfbB (OE104_14590).
* D-Fructose 6-phosphate <=> D-Mannose 6-phosphate. D-Mannose 6-phosphate <=> D-Fructose 6-phosphate (R00772, EC 5.3.1.8). Catalysed by mannose-6-phosphate isomerase: manA (OE104_12045).
* D-Glucose 1-phosphate => UDP-glucose. UTP + D-Glucose 1-phosphate <=> Diphosphate + UDP-glucose (R00289, EC 2.7.7.9). Catalysed by UTP--glucose-1-phosphate uridylyltransferase: galU (OE104_14525).
* UDP-N-acetyl-alpha-D-glucosamine <=> UDP-N-acetyl-D-mannosamine (R00420, EC 5.1.3.14). Catalysed by UDP-N-acetylglucosamine 2-epimerase (non-hydrolysing): wecB (OE104_14240).
* D-Glucose 1-phosphate => ADP-glucose. ATP + D-Glucose 1-phosphate <=> Diphosphate + ADP-glucose (R00948, EC 2.7.7.27). Catalysed by glucose-1-phosphate adenylyltransferase: glgD (OE104_07720).
* alpha-D-Glucose 6-phosphate <=> D-Fructose 6-phosphate (R13199, EC 5.3.1.9). Catalysed by glucose-6-phosphate isomerase: OE104_01245.
* UDP-L-arabinose <=> UDP-L-arabinofuranose (R09009, EC 5.4.99.9). Catalysed by UDP-galactopyranose mutase: glf.
* D-Fructose => D-Fructose 6-phosphate. ATP + D-Fructose <=> ADP + D-Fructose 6-phosphate (R00760, EC 2.7.1.4). Catalysed by fructokinase: OE104_12040.

Modules complete in this genome
* UDP-Glc biosynthesis, Glc => UDP-Glc (M00549)
* UDP-Gal biosynthesis, Gal => UDP-Gal (M00554)
* UDP-GlcNAc biosynthesis, prokaryotes, Fru-6P => UDP-GlcNAc (M00909)
* UDP-MurNAc biosynthesis, Fru-6P => UDP-MurNAc (M00995)
* UDP-Galf biosynthesis, UDP-Glc => UDP-Galf (M01004)
